Pentose phosphate pathway in an organism or community that the file does not name
Subsystem of bin_36_metaspades (gzampieri/coco_paper), a genome-scale metabolic model of an organism or community that the file does not name. It holds 7 reactions and 6 genes.
The model file names no subsystems; reactions are grouped by the subsystem or pathway that their identifiers have in BiGG, VMH, KEGG or MetaCyc, so a group may be only a fragment of its pathway.

1. 6-phosphogluconate dehydratase, EC 4.2.1.12
   6-Phospho-D-gluconate -> 2-Dehydro-3-deoxy-D-gluconate 6-phosphate + H2O  (cytosol)

2. 2-dehydro-3-deoxy-phosphogluconate aldolase, EC 4.1.2.55
   2-Dehydro-3-deoxy-D-gluconate 6-phosphate -> Glyceraldehyde 3-phosphate + Pyruvate  (cytosol)
   Genes: bin_36_metaspades__1_332

3. Transketolase, EC 2.2.1.1
   Alpha-D-Ribose 5-phosphate + D-Xylulose 5-phosphate <-> Glyceraldehyde 3-phosphate + Sedoheptulose 7-phosphate  (cytosol)
   Genes: bin_36_metaspades__2_123 or bin_36_metaspades__3_360 or (bin_36_metaspades__3_359 and bin_36_metaspades__3_360)

4. Transketolase, EC 2.2.1.1
   D-Erythrose 4-phosphate + D-Xylulose 5-phosphate <-> D-Fructose 6-phosphate + Glyceraldehyde 3-phosphate  (cytosol)
   Genes: bin_36_metaspades__2_123 or bin_36_metaspades__3_360 or (bin_36_metaspades__3_359 and bin_36_metaspades__3_360)

5. Phosphofructokinase (s7p), EC 2.7.1.11
   ATP + Sedoheptulose 7-phosphate -> ADP + H+ + Sedoheptulose 1,7-bisphosphate  (cytosol)
   Genes: bin_36_metaspades__3_342

6. Sedoheptulose-bisphosphatase, EC 3.1.3.37
   H2O + Sedoheptulose 1,7-bisphosphate -> Phosphate + Sedoheptulose 7-phosphate  (cytosol)

7. Ribulose 5-phosphate 3-epimerase, EC 5.1.3.1
   D-Ribulose 5-phosphate <-> D-Xylulose 5-phosphate  (cytosol)
   Genes: bin_36_metaspades__1_389